EMBL GEMs Porphyromonas somerae KA00683: Vitamins and Cofactor Biosynthesis
Organism: Porphyromonas somerae KA00683
4 reactions and 3 genes.
The model file names no subsystems; reactions are grouped by the subsystem or pathway that their identifiers have in BiGG, VMH, KEGG or MetaCyc, so a group may be only a fragment of its pathway.

reaction | equation | compartment | EC | gene rule | PMID
CPPPGOAN2: Oxygen Independent coproporphyrinogen-III oxidase | 2 S-Adenosyl-L-methionine + Coproporphyrinogen III + 2 NADPH + 2 Ferredoxin (oxidized form 4:2) -> 2 CO2 + 2 5'-Deoxyadenosine + 2 H+ + 2 L-Methionine + 2 NADP+ + Protoporphyrinogen IX + 2 Ferredoxin (reduced form 4:2) | cytosol | - | WP_060935067.1 | -
PPPGO4: Protoporphyrinogen oxidase (anaerobic, FAD) | 3 FAD + Protoporphyrinogen IX -> 3 FADH2 + Protoporphyrin | cytosol | - | WP_060935103.1 | -
HMPK4: Hydroxymethylpyrimidine kinase (GTP) | 4-Amino-5-hydroxymethyl-2-methylpyrimidine + GTP -> 4-Amino-2-methyl-5-phosphomethylpyrimidine + GDP + H+ | cytosol | - | - | -
PPNCL: Phosphopantothenate-cysteine ligase | D-4'-Phosphopantothenate + CTP + L-Cysteine -> N-((R)-4-Phosphopantothenoyl)-L-cysteine + CDP + H+ + Phosphate | cytosol | 6.3.2.5 | WP_060935325.1 | -